A KEGG organism pathway
Organism: Halomonas sp. DN3 (Prokaryotes > Bacteria > other Gammaproteobacteria > Halomonas)
Genes are placed on KEGG's reference pathway by orthology. The organism may not use every step.
Only part of this genome's gene assignments is listed here.

[Reaction sequence 1 (genes listed for only part of it)]
1) Nitrate <=> Nitrite. Nitrite + Acceptor + H2O <=> Nitrate + Reduced acceptor (R00798, EC 1.7.99.-). Catalysed by nitrate reductase / nitrite oxidoreductase, beta subunit: narH (NKF27_11975); nitrate reductase gamma subunit: narI (NKF27_11985).
2) Nitrite => Nitric oxide. Nitric oxide + H2O + Ferricytochrome c <=> Nitrite + Ferrocytochrome c + H+ (R00783, EC 1.7.2.1). Catalysed by nitrite reductase (NO-forming) / hydroxylamine reductase: NKF27_19325. Alternatively: Nitric oxide + H2O + Oxidized azurin <=> Nitrite + Reduced azurin + H+ (R00785, EC 1.7.2.1). Catalysed by nitrite reductase (NO-forming) / hydroxylamine reductase: NKF27_19325.
3) Nitric oxide => Nitrous oxide. Reaction R00294.
4) Nitrous oxide => Nitrogen. Nitrogen + 2 Ferricytochrome c + H2O <=> Nitrous oxide + 2 Ferrocytochrome c + 2 H+ (R02804, EC 1.7.2.4). Catalysed by nitrous-oxide reductase: nosZ (NKF27_19520).

[Reaction sequence 2]
1) Nitrate => Nitrite. Reaction R00798 (narH, narI), as in step 1 of reaction sequence 1. Alternatively: Nitrate + Hydroquinone <=> Nitrite + Quinone + H2O (R09497, EC 1.7.5.1). Catalysed by nitrate reductase / nitrite oxidoreductase, beta subunit: narH; nitrate reductase gamma subunit: narI.
2) Nitrite => Ammonia. Ammonia + 3 NAD+ + 2 H2O <=> Nitrite + 3 NADH + 3 H+ (R00787, EC 1.7.1.15). Catalysed by nitrite reductase (NADH) large subunit: nirB (NKF27_05310); nitrite reductase (NADH) small subunit: nirD (NKF27_05305).

[Further reactions]
  Carbamoyl phosphate => Carbamate. ATP + Carbamate <=> ADP + Carbamoyl phosphate (R01395, EC 2.7.2.2). Catalysed by carbamate kinase: arcC (NKF27_04865).
  Ammonia => L-Glutamine. ATP + L-Glutamate + Ammonia <=> ADP + Orthophosphate + L-Glutamine (R00253, EC 6.3.1.2). Catalysed by glutamine synthetase: glnA (NKF27_19005).
  L-Glutamate <=> Ammonia. L-Glutamate + NAD+ + H2O <=> 2-Oxoglutarate + Ammonia + NADH + H+ (R00243, EC 1.4.1.2). Catalysed by glutamate dehydrogenase: NKF27_05975.
  L-Glutamate <=> Ammonia. L-Glutamate + NADP+ + H2O <=> 2-Oxoglutarate + Ammonia + NADPH + H+ (R00248, EC 1.4.1.13, 1.4.1.4). Catalysed by glutamate dehydrogenase (NADP+): gdhA (NKF27_10415); glutamate synthase (NADPH) large chain: gltB (NKF27_16905).
  L-Glutamine => L-Glutamate. 2 L-Glutamate + NADP+ <=> L-Glutamine + 2-Oxoglutarate + NADPH + H+ (R00114, EC 1.4.1.13). Catalysed by glutamate synthase (NADPH) large chain: gltB.
  Hydroxylamine => Ammonia. Ammonia + NAD+ + H2O <=> Hydroxylamine + NADH + H+ (R00143, EC 1.7.99.1). Catalysed by nitrite reductase (NO-forming) / hydroxylamine reductase: NKF27_19325.

This pathway is Nitrogen metabolism - Halomonas sp. DN3.
KEGG pathway hadn00910
Class: Metabolism > Energy metabolism

[Modules complete in this genome]
  Denitrification, nitrate => nitrogen (M00529)
  Dissimilatory nitrate reduction, nitrate => ammonia (M00530)
